One subsystem of 166486.0 (lanl/friendlyNets), a genome-scale metabolic model of Roseburia intestinalis: 8 reactions and 6 genes.
The model file names no subsystems; reactions are grouped by the subsystem or pathway that their identifiers have in BiGG, VMH, KEGG or MetaCyc, so a group may be only a fragment of its pathway.

1. GTP:alpha-D-mannose-1-phosphate guanylyltransferase, EC 2.7.7.13
   D-Mannose1-phosphate + GTP -> PPi + GDP-mannose  (cytosol)
   Genes: UQT29822.1

2. GDP-mannose 4,6-hydro-lyase (GDP-4-dehydro-6-deoxy-D-mannose-forming), EC 4.2.1.47
   GDP-mannose -> H2O + GDP-4-dehydro-D-rhamnose  (cytosol)
   Genes: UQT29824.1

3. GDP-L-fucose:NADP+ 4-oxidoreductase (3,5-epimerizing), EC 1.1.1.271
   GDP-L-fucose + NADP <-> NADPH + H+ + GDP-4-dehydro-D-rhamnose  (cytosol)
   Genes: UQT29823.1

4. ATP:D-fructose-1-phosphate 6-phosphotransferase, EC 2.7.1.56
   ATP + D-fructose-1-phosphate -> ADP + H+ + D-fructose-1,6-bisphosphate  (cytosol)
   Genes: UQT30526.1

5. L-Fuculose-1-phosphate lactaldehyde-lyase, EC 4.1.2.17
   L-Fuculose1-phosphate <-> L-Lactaldehyde + Glycerone-phosphate  (cytosol)
   Genes: UQT30146.1

6. D-Fructose 1-phosphate D-glyceraldehyde-3-phosphate-lyase, EC 4.1.2.13
   D-fructose-1-phosphate <-> D-Glyceraldehyde + Glycerone-phosphate  (cytosol)
   Genes: UQT31127.1

7. GDP:D-mannose-1-phosphate guanylyltransferase, EC 2.7.7.22
   GDP + D-Mannose1-phosphate -> Phosphate + GDP-mannose  (cytosol)
   Genes: UQT29822.1

8. D-mannose-6-phosphate aldose-ketose-isomerase, EC 5.3.1.8
   D-mannose-6-phosphate -> 6-O-phosphonato-beta-D-fructofuranose  (cytosol)

Genes: UQT29824.1, UQT29822.1, UQT30526.1, UQT30146.1, UQT31127.1, UQT29823.1

Subsystem: Fructose and mannose metabolism